# Selenocompound metabolism - Francisella tularensis subsp. tularensis NE061598
KEGG pathway ftr00450
Organism: Francisella tularensis subsp. tularensis NE061598 (Prokaryotes > Bacteria > other Gammaproteobacteria > Francisella)
Genes are placed on KEGG's reference pathway by orthology. The organism may not use every step.
Class: Metabolism > Metabolism of other amino acids

Reactions:
- L-Selenocysteine => L-Alanine + Hydrogen selenide. L-Selenocysteine + Reduced acceptor <=> Hydrogen selenide + L-Alanine + Acceptor (R03599, EC 4.4.1.16). Catalysed by cysteine desulfurase / selenocysteine lyase: NE061598_03300.
- Selenate => Adenylyl selenate. ATP + Selenate <=> Diphosphate + Adenylyl selenate (R04929, EC 2.7.7.4). Catalysed by sulfate adenylyltransferase subunit 1: NE061598_06015.
- L-Selenomethionine => Selenomethionyl-tRNA(Met). ATP + L-Selenomethionine + tRNA(Met) <=> AMP + Diphosphate + Selenomethionyl-tRNA(Met) (R04773, EC 6.1.1.10). Catalysed by methionyl-tRNA synthetase: metG (NE061598_09605).
- Selenite => Hydrogen selenide. Hydrogen selenide + 3 NADP+ + 3 H2O <=> Selenite + 3 NADPH + 5 H+ (R03596, EC 1.8.1.9). Catalysed by thioredoxin reductase (NADPH): NE061598_02725.
- Methylselenic acid => Methaneselenol. 2 NADPH + 2 H+ + Methylselenic acid <=> 2 NADP+ + 2 H2O + Methaneselenol (R09372, EC 1.8.1.9). Catalysed by thioredoxin reductase (NADPH): NE061598_02725.
